A KEGG organism pathway
Organism: Mycoplasmoides genitalium M6282 (Prokaryotes > Bacteria > Mycoplasmatota > Mycoplasmoides)
Derived from the reference map by orthology, which does not show that the pathway is active here.

## Reactions
  Glycine => L-Serine. 5,10-Methylenetetrahydrofolate + Glycine + H2O <=> Tetrahydrofolate + L-Serine (R00945, EC 2.1.2.1). Catalysed by glycine hydroxymethyltransferase: glyA (CM3_02480).

Name of this pathway: Glyoxylate and dicarboxylate metabolism - Mycoplasmoides genitalium M6282
KEGG pathway mgq00630
Class: Metabolism > Carbohydrate metabolism
